AGORA 1.03 Listeria monocytogenes 4b F2365: Folate metabolism
Organism: Listeria monocytogenes 4b F2365
26 reactions and 19 genes.

- chorismate + L-glutamine → 4-amino-4-deoxychorismate + L-glutamate(1-) in the cytosol. 4-amino-4-deoxychorismate synthase (EC 2.6.1.85), encoded by 265669.14.peg.2726 or (265669.14.peg.2725 or 265669.14.peg.1642) or 265669.14.peg.1642.
- 4-amino-4-deoxychorismate → 4-Aminobenzoate + proton + pyruvate in the cytosol. 4-aminobenzoate synthase (EC 4.1.3.38), encoded by 265669.14.peg.2726.
- 2-Amino-4-hydroxy-6-hydroxymethyl-7,8-dihydropteridine + 4-Aminobenzoate → Dihydropteroate + Water in the cytosol. dihydropteroate synthase, encoded by 265669.14.peg.238 or 265669.14.peg.239 or 265669.14.peg.237.
- ATP + Dihydropteroate + L-glutamate(1-) → ADP + 7,8-Dihydrofolate + proton + hydrogenphosphate in the cytosol. dihydrofolate synthase (EC 6.3.2.12, 6.3.2.17), encoded by 265669.14.peg.1562 and 265669.14.peg.1562.
- 7,8-Dihydrofolate + Nicotinamide adenine dinucleotide phosphate ⇌ Folate + Nicotinamide adenine dinucleotide phosphate - reduced in the cytosol. dihydrofolate reductase, encoded by 265669.14.peg.2535 or 265669.14.peg.1888.
- 7,8-Dihydrofolate + proton + Nicotinamide adenine dinucleotide phosphate - reduced ⇌ Nicotinamide adenine dinucleotide phosphate + 5,6,7,8-Tetrahydrofolate in the cytosol. Dihydrofolate Reductase (EC 1.5.1.3), encoded by 265669.14.peg.2535 or 265669.14.peg.1888.
- ATP + 4 L-glutamate(1-) + 5,6,7,8-Tetrahydrofolate → pentaglutamyl folate (THF) + ADP + 3 Water + proton + hydrogenphosphate in the cytosol. Folylpolyglutamate Synthetase, encoded by 265669.14.peg.1577.
- ATP + L-glutamate(1-) + 5,6,7,8-Tetrahydrofolate → ADP + proton + hydrogenphosphate + Tetrahydrofolyl-[Glu](2) in the cytosol. TetrahydrofolateL-glutamate gamma-ligase (ADP-forming) (EC 6.3.2.17), encoded by 265669.14.peg.1562 and 265669.14.peg.1562.
- ATP + Formate + 5,6,7,8-Tetrahydrofolate → 10-Formyltetrahydrofolate + ADP + hydrogenphosphate in the cytosol. Formate-Tetrahydrofolate Ligase, encoded by 265669.14.peg.1891.
- 10-Formyltetrahydrofolate + ATP + 4 L-glutamate(1-) → 10-formyltetrahydrofolate-[Glu](5) + ADP + 3 Water + proton + hydrogenphosphate in the cytosol. Folylpolyglutamate Synthetase (10Fthf), encoded by 265669.14.peg.1562 and 265669.14.peg.1562.
- Water + 5,10-Methenyltetrahydrofolate ⇌ 10-Formyltetrahydrofolate + proton in the cytosol. Methenyltetrahydrofolate Cyclohydrolase (EC 1.5.1.15, 3.5.4.9), encoded by (265669.14.peg.1370 and 265669.14.peg.1370) or 265669.14.peg.1891.
- 4-Aminobenzoate + 6-hydroxymethyl-dihydropterin pyrophosphate → Dihydropteroate + Diphosphate in the cytosol. dihydropteroate synthase (EC 2.5.1.15), encoded by 265669.14.peg.239 or 265669.14.peg.240 or 265669.14.peg.241.
- 2-Amino-4-hydroxy-6-hydroxymethyl-7,8-dihydropteridine diphosphate + 4-Aminobenzoate → Dihydropteroate + Diphosphate in the cytosol. dihydropteroate synthase (EC 2.5.1.15), encoded by 265669.14.peg.238 or 265669.14.peg.239 or 265669.14.peg.237.
- 7,8-dihydroneopterin 3-triphosphate(4-) + 3 Water → Dihydroneopterin + 2 proton + 3 hydrogenphosphate in the cytosol. alkaline phosphatase (Dihydroneopterin) (EC 3.1.3.1), no gene assigned.
- Dihydroneopterin → 2-Amino-4-hydroxy-6-hydroxymethyl-7,8-dihydropteridine + glycolaldehyde in the cytosol. dihydroneopterin aldolase, encoded by 265669.14.peg.240.
- 2-Amino-4-hydroxy-6-hydroxymethyl-7,8-dihydropteridine + ATP → 2-Amino-4-hydroxy-6-hydroxymethyl-7,8-dihydropteridine diphosphate + AMP + proton in the cytosol. 2-amino-4-hydroxy-6-hydroxymethyldihydropteridine diphosphokinase, encoded by 265669.14.peg.241.
- Dihydroneopterin → 6-hydroxymethyl dihydropterin + glycolaldehyde in the cytosol. dihydroneopterin aldolase, encoded by 265669.14.peg.242.
- 6-hydroxymethyl dihydropterin + ATP → 6-hydroxymethyl-dihydropterin pyrophosphate + AMP + proton in the cytosol. 6-hydroxymethyl-dihydropterin pyrophosphokinase (EC 2.7.6.3), encoded by 265669.14.peg.243.
- 5-formyltetrahydrofolate(2-) + ATP → ADP + 5,10-Methenyltetrahydrofolate + hydrogenphosphate in the cytosol. 5-Formethyltetrahydrofolate Cyclo-Ligase (EC 6.3.3.2), encoded by 265669.14.peg.1346.
- 5,10-Methylenetetrahydrofolate + Nicotinamide adenine dinucleotide phosphate ⇌ 5,10-Methenyltetrahydrofolate + Nicotinamide adenine dinucleotide phosphate - reduced in the cytosol. Methylenetetrahydrofolate Dehydrogenase (NADP) (EC 1.5.1.5), encoded by 265669.14.peg.1370 and 265669.14.peg.1370.
- 5-Methyltetrahydrofolate + Nicotinamide adenine dinucleotide phosphate ⇌ 2 proton + 5,10-Methylenetetrahydrofolate + Nicotinamide adenine dinucleotide phosphate - reduced in the cytosol. methylenetetrahydrofolate reductase NADPH2, encoded by 265669.14.peg.1689.
- 5-Methyltetrahydrofolate + Nicotinamide adenine dinucleotide ⇌ 2 proton + 5,10-Methylenetetrahydrofolate + Nicotinamide adenine dinucleotide - reduced in the cytosol. 5-Methyltetrahydrofolate:NAD+ Oxidoreductase / Ec:1.5.1.20, encoded by 265669.14.peg.1689.
- GTP + Water → Formamidopyrimidine nucleoside triphosphate in the cytosol. GTP 7, 8-8, 9-Dihydrolase (EC 3.5.4.16), encoded by 265669.14.peg.1947.
- Formamidopyrimidine nucleoside triphosphate + Water → 2,5-Diaminopyrimidine nucleoside triphosphate + Formate + proton in the cytosol. Formamidopyrimidine Nucleoside Triphosphate 7, 8-8, 9-Dihydrolase (EC 3.5.4.16), encoded by 265669.14.peg.1947.
- 2,5-Diaminopyrimidine nucleoside triphosphate → 2,5-Diamino-6-(5-triphosphoryl-3,4-trihydroxy-2-oxopentyl)- amino-4-oxopyrimidine in the cytosol. GTP 7, 8-8, 9-Dihydrolase (EC 3.5.4.16), encoded by 265669.14.peg.1947.
- 7,8-dihydroneopterin 3-triphosphate(4-) + Water → 2,5-Diamino-6-(5-triphosphoryl-3,4-trihydroxy-2-oxopentyl)- amino-4-oxopyrimidine in the cytosol. 2-Amino-4-Hydroxy-6- (Erythro-1, 2, 3-Trihydroxypropyl) Dihydropteridine Triphosphate 7, 8-8, 9-Dihydrolase (EC 3.5.4.16), encoded by 265669.14.peg.1947.